One subsystem of Lactobacillus agilis DSM 20509 (Tjmoutinho/Lactobacillus), a genome-scale metabolic model of Ligilactobacillus agilis DSM 20509: 14 reactions and 13 genes.
The model file names no subsystems; reactions are grouped by the subsystem or pathway that their identifiers have in BiGG, VMH, KEGG or MetaCyc, so a group may be only a fragment of its pathway.

- ATP + D-Ribose ⇌ ADP + H+ + ribose-5-phosphate in the cytosol. ATP:D-ribose 5-phosphotransferase (EC 2.7.1.15), encoded by 1423718_._3_._peg_._1413 or 1423718_._3_._peg_._580.
- ATP + ribose-5-phosphate ⇌ AMP + H+ + PRPP in the cytosol. ATP:D-ribose-5-phosphate diphosphotransferase (EC 2.7.6.1), encoded by 1423718_._3_._peg_._1983 or 1423718_._3_._peg_._75.
- Ribose 1-phosphate ⇌ ribose-5-phosphate in the cytosol. D-Ribose 1,5-phosphomutase (EC 5.4.2.2, 5.4.2.7), encoded by 1423718_._3_._peg_._473.
- ATP + Glycerate ⇌ ADP + H+ + 2-Phospho-D-glycerate in the cytosol. ATP:(R)-glycerate 2-phosphotransferase (EC 2.7.1.-, 2.7.1.165, 2.7.1.31), encoded by 1423718_._3_._peg_._1620.
- deoxyribose-5-phosphate ⇌ Acetaldehyde + Glyceraldehyde3-phosphate in the cytosol. 2-deoxy-D-ribose-5-phosphate acetaldehyde-lyase (D-glyceraldehyde-3-phosphate-forming) (EC 4.1.2.4), encoded by 1423718_._3_._peg_._1516.
- Glyceraldehyde3-phosphate + Sedoheptulose7-phosphate ⇌ D-fructose-6-phosphate + D-Erythrose4-phosphate in the cytosol. sedoheptulose-7-phosphate:D-glyceraldehyde-3-phosphate glyceronetransferase (EC 2.2.1.2), encoded by 1423718_._3_._peg_._2019.
- Glyceraldehyde3-phosphate + Sedoheptulose7-phosphate → ribose-5-phosphate + D-Xylulose5-phosphate in the cytosol. Sedoheptulose-7-phosphate:D-glyceraldehyde-3-phosphate glycolaldehyde transferase (EC 2.2.1.1), no gene assigned.
- D-Ribulose5-phosphate ⇌ D-Xylulose5-phosphate in the cytosol. D-Ribulose-5-phosphate 3-epimerase (EC 5.1.3.1), encoded by 1423718_._3_._peg_._395.
- Phosphate + D-Xylulose5-phosphate → H2O + Glyceraldehyde3-phosphate + Acetylphosphate in the cytosol. D-Xylulose 5-phosphate D-glyceraldehyde-3-phosphate-lyase (adding phosphate; acetyl-phosphate-forming) (EC 4.1.2.22, 4.1.2.9), encoded by 1423718_._3_._peg_._1727.
- ADP + H+ + deoxyribose-5-phosphate ⇌ ATP + Thyminose in the cytosol. Deoxyribokinase (EC 2.7.1.15), encoded by 1423718_._3_._peg_._1413 or 1423718_._3_._peg_._580.
- NADP + beta-D-Glucose 6-phosphate ⇌ NADPH + H+ + 6-phospho-D-glucono-1-5-lactone in the cytosol. beta-D-Glucose-6-phosphate:NADP+ 1-oxoreductase (EC 1.1.1.49), encoded by 1423718_._3_._peg_._1603.
- H2O + 6-phospho-D-glucono-1-5-lactone → H+ + 6-Phospho-D-gluconate in the cytosol. 6-Phospho-D-glucono-1,5-lactone lactonohydrolase (EC 3.1.1.31), encoded by 1423718_._3_._peg_._336.
- NADP + 6-Phospho-D-gluconate → NADPH + CO2 + D-Ribulose5-phosphate in the cytosol. 6-Phospho-D-gluconate:NADP+ 2-oxidoreductase (decarboxylating) (EC 1.1.1.351, 1.1.1.44), encoded by 1423718_._3_._peg_._1708.
- D-Ribulose5-phosphate → ribose-5-phosphate in the cytosol. D-ribose-5-phosphate aldose-ketose-isomerase (EC 5.3.1.6), no gene assigned.

Subsystem: Pentose phosphate pathway